phytyl diphosphate biosynthesis in Cutibacterium avidum 44067
Subsystem of 1170318.3 (emmamglass/PATHGENN), a genome-scale metabolic model of Cutibacterium avidum 44067. It holds 3 reactions and 1 gene.
The model file names no subsystems; reactions are grouped by the subsystem or pathway that their identifiers have in BiGG, VMH, KEGG or MetaCyc, so a group may be only a fragment of its pathway.
Gene identifiers with a prefix, such as ctm:Cabther_A0150, appear to be sequence matches in KEGG and can belong to other species.

reaction | equation | compartment | EC | gene rule | PMID
rxn24354_c: RXN-7658 | NADPH + H+ + Geranylgeranyl diphosphate <=> Dihydrogeranylgeranyl diphosphate + NADP | cytosol | 1.3.1.- | ctm:Cabther_A0150 | -
rxn24355_c: RXN-7659 | NADPH + H+ + Dihydrogeranylgeranyl diphosphate <=> NADP + Tetrahydrogeranylgeranyl diphosphate | cytosol | 1.3.1.- | ctm:Cabther_A0150 | -
rxn24356_c: RXN-7660 | Tetrahydrogeranylgeranyl diphosphate + NADPH + H+ <=> Phytyl diphosphate + NADP | cytosol | 1.3.1.- | ctm:Cabther_A0150 | -